Aminosugar metabolism in Enterococcus phoeniculicola ATCC BAA-412
Subsystem of AGORA 1.03 Enterococcus phoeniculicola ATCC BAA-412, a genome-scale metabolic model of Enterococcus phoeniculicola ATCC BAA-412. It holds 15 reactions and 21 genes.

1. N-Acetylglucosamine 2-Epimerase (ACGAM2E), EC 5.1.3.8
   N-acetyl-D-glucosamine <-> N-acetyl-D-mannosamine  (cytosol)
   Genes: g.30366.CDS.2998

2. N-Acetyl-D-Mannosamine Kinase (AMANK), EC 2.7.1.60
   N-acetyl-D-mannosamine + ATP -> N-acetyl-D-mannosamine 6-phosphate(2-) + ADP + H+  (cytosol)
   Genes: g.30366.CDS.460 or g.30366.CDS.1066

3. N-acetylmannosamine 6-phosphate epimerase (AMANAPEr), EC 5.1.3.9
   N-acetyl-D-mannosamine 6-phosphate(2-) <-> N-acetyl-D-glucosamine 6-phosphate(2-)  (cytosol)
   Genes: g.30366.CDS.348

4. Phosphoacetylglucosamine Mutase (ACGAMPM), EC 5.4.2.3
   N-acetyl-D-glucosamine 6-phosphate(2-) <-> N-Acetyl-D-glucosamine 1-phosphate  (cytosol)
   Genes: g.30366.CDS.2278 or g.30366.CDS.1154

5. UDP-N-Acetylglucosamine Diphosphorylase (UAGDP), EC 2.7.7.23
   N-Acetyl-D-glucosamine 1-phosphate + H+ + UTP -> Diphosphate + UDP-N-acetyl-alpha-D-glucosamine(2-)  (cytosol)
   Genes: 1158610.3.peg.206

6. UDP-N-acetylglucosamine 2-epimerase (UAG2E), EC 5.1.3.14
   UDP-N-acetyl-alpha-D-glucosamine(2-) <-> UDP-N-acetyl-D-mannosamine  (cytosol)
   Genes: g.30366.CDS.1666 or g.30366.CDS.2811 or g.30366.CDS.1682

7. beta-1,4-N-acetylmannosaminyltransferase (UACMAMAT)
   UDP-N-acetyl-D-mannosamine + Undecaprenyl diphospho N-acetyl-glucosamine <-> N-Acetyl-beta-D-mannosaminyl-1,4-N-acetyl-D- glucosaminyldiphosphoundecaprenol + H+ + UDP  (cytosol)
   Genes: g.30366.CDS.3277 or g.30366.CDS.1071

8. UDP-N-acetyl-D-glucosamine 2-epimerase (Hydrolysis) (UAG2EMA), EC 3.2.1.183, 5.1.3.14, 5.1.3.7
   H2O + UDP-N-acetyl-alpha-D-glucosamine(2-) <-> N-acetyl-D-mannosamine + H+ + UDP  (cytosol)
   Genes: g.30366.CDS.1682 or g.30366.CDS.2811 or g.30366.CDS.1666

9. UDP-N-Acetylglucosamine 4-Epimerase (UAG4E), EC 5.1.3.2, 5.1.3.7
   UDP-N-acetyl-alpha-D-glucosamine(2-) <-> UDP-N-acetyl-D-galactosamine(2-)  (cytosol)
   Genes: g.30366.CDS.3429

10. UDP-N-acetylglucosamine 1-carboxyvinyltransferase (EC 2.5.1.7) (UAGCVT_r)
   Phosphoenolpyruvate + UDP-N-acetyl-alpha-D-glucosamine(2-) <-> phosphate + UDP-N-acetyl-3-O-(1-carboxyvinyl)-D-glucosamine  (cytosol)
   Genes: g.30366.CDS.1160 or g.30366.CDS.2115

11. N-Acetylglucosamine-6-Phosphate Deacetylase (AGDC), EC 3.5.1.25
   N-acetyl-D-glucosamine 6-phosphate(2-) + H2O -> acetate + D-Glucosamine 6-phosphate  (cytosol)
   Genes: g.30366.CDS.1111

12. Glucosamine-6-Phosphate Deaminase (G6PDA), EC 3.5.99.6
   D-Glucosamine 6-phosphate + H2O -> D-Fructose 6-phosphate + Ammonium  (cytosol)
   Genes: g.30366.CDS.444 or g.30366.CDS.2218

13. Glutamine-Fructose-6-Phosphate Transaminase (GF6PTA), EC 2.6.1.16
   D-Fructose 6-phosphate + L-glutamine -> D-Glucosamine 6-phosphate + L-glutamate(1-)  (cytosol)
   Genes: 1158610.3.peg.768

14. CDPglucose 4,6-hydro-lyase (CDPGHL)
   CDPglucose -> CDP-4-dehydro-6-deoxy-D-glucose + H2O  (cytosol)
   Genes: g.30366.CDS.994

15. UDPgalactopyranose mutase (UDPGALM), EC 5.4.99.9
   UDP-D-galactose(2-) -> UDP-D-galacto-1,4-furanose  (cytosol)
   Genes: g.30366.CDS.3067